Gut microbiome atlas model msp_0286: Pentose and glucuronate interconversions
Organism: Ruminococcus sp. 37 24 & sp. 2789STDY5834934 (metagenomic species pangenome msp_0286)
8 reactions.
The model file names no subsystems; reactions are grouped by the subsystem or pathway that their identifiers have in BiGG, VMH, KEGG or MetaCyc, so a group may be only a fragment of its pathway.

1. 2,5-dioxopentanoate:NADP+ 5-oxidoreductase, EC 1.2.1.26
   H2O + NADP + 2,5-Dioxopentanoate → NADPH + 2-Oxoglutarate + 2 H+  (cytosol)

2. UTP:alpha-D-glucose-1-phosphate uridylyltransferase, EC 2.7.7.9
   UTP + Glucose-1-phosphate ⇌ PPi + UDP-glucose  (cytosol)

3. UDPglucose:NAD+ oxidoreductase, EC 1.1.1.22
   H2O + 2 NAD + UDP-glucose → 2 NADH + 3 H+ + UDPglucuronate  (cytosol)

4. D-Xylose ketol-isomerase, EC 5.3.1.5
   Xylose ⇌ D-Lyxulose  (cytosol)

5. ATP:D-xylulose 5-phosphotransferase, EC 2.7.1.17
   ATP + D-Lyxulose → ADP + D-Xylulose5-phosphate  (cytosol)

6. L-ribulose-5-phosphate 4-epimerase, EC 5.1.3.4
   L-ribulose-5-phosphate ⇌ D-Xylulose5-phosphate  (cytosol)

7. D-arabinitol:NADP+ oxidoreductase, EC 1.1.1.287
   NADPH + H+ + D-Lyxulose → NADP + D-Lyxitol  (cytosol)

8. D-arabinitol:NADP+ oxidoreductase, EC 1.1.1.287
   NADP + D-Lyxitol ⇌ NADPH + H+ + D-Ribulose  (cytosol)